Xenobiotics metabolism in Helicobacter pylori Hp P 25c
Subsystem of AGORA2 Helicobacter pylori Hp P 25c, a genome-scale metabolic model of Helicobacter pylori Hp P 25c, version 2.01. It holds 22 reactions and 11 genes.
Reactions are grouped by the subsystem they have in other AGORA2 strains.

- Aldophosphamide + H+ + NADH ⇌ Alcophosphamide + NAD+ in the cytoplasm. alcophosphamide:NAD+ oxidoreductase, encoded by AYS75_RS03325 or AYS75_RS07925.
- H2O + NAD+ + o-Formylbenzoic acid ⇌ 2 H+ + NADH + Phthalate in the cytoplasm. 2-carboxybenzaldehyde dehydrogenase, encoded by WP_000860904.1 or AYS75_RS06305.
- H+ + 2,3,5-Trichloro-cis,cis-muconate ⇌ Hydrochloric Acid + 2,5-Dichloro-carboxymethylenebut-2-en-4-olide in the cytoplasm. 2-chloro-2,5-dihydro-5-oxofuran-2-acetate lyase, encoded by WP_001902295.1.
- 3-Chloro-cis,cis-muconate + H+ ⇌ Hydrochloric Acid + 4-Carboxymethylenebut-2-en-4-olide in the cytoplasm. 3-Chloro-cis,cis-muconate cycloisomerisation, encoded by WP_001902295.1.
- Hydrochloric Acid + trans-2-Chlorodienelactone ⇌ 2,5-Dichloro-cis,cis-muconate + H+ in the cytoplasm. 2,5-Dichloro-cis,cis-muconate synthase, encoded by WP_001902295.1.
- cis-3-Chloro-2-propene-1-ol + NAD+ ⇌ cis-3-Chloroallyl aldehyde + H+ + NADH in the cytoplasm. cis-3-Chloro-2-propene-1-ol:NAD+ oxidoreductase, encoded by AYS75_RS03325 or AYS75_RS07925.
- 5-Deoxy-5-fluorocytidine + H2O + H+ ⇌ 5-Deoxy-5-fluorouridine + Ammonium in the cytoplasm. 5-deoxy-5-fluorocytidine aminohydrolase, encoded by AYS75_RS03290.
- formaldehyde + Mycothiol + NAD+ ⇌ H+ + NADH + S-Formylmycothiol in the cytoplasm. formaldehyde:NAD+ oxidoreductase (mycothiol-formylating), encoded by AYS75_RS06305 or WP_000860904.1.
- 2-Fluoro-cis,cis-muconate + H+ ⇌ 5-Fluoromuconolactone in the cytoplasm. 5-fluoromuconolactone lyase (decyclizing), encoded by WP_001902295.1.
- ATP + Guanidinoethyl methyl phosphate ⇌ ADP + H+ + N-Phosphoguanidinoethyl methyl phosphate in the cytoplasm. ATP:guanidinoethyyl-methyl-phosphate phosphotransferase, encoded by AYS75_RS02695.
- Chloral Hydrate + H+ + NADH → Trichloroethanol + H2O + NAD+ in the cytoplasm. Trichloroethanol:NAD+ Oxidoreductase (EC 1.1.1.1), encoded by AYS75_RS03325 or AYS75_RS07925. KEGG R07105.
- 2-Hydroxy-4-hydroxymethyl-benzaldehyde + H2O + NAD+ ⇌ 4-Hydroxymethylsalicylate + 2 H+ + NADH in the cytoplasm. 4-Hydroxymethylsalicylaldehyde: NAD+ Oxidoreductase, encoded by WP_000860904.1 or AYS75_RS06305.
- 1-Hydroxy-2-naphthaldehyde + H2O + NAD+ ⇌ 1-Hydroxy-2-naphthoate + 2 H+ + NADH in the cytoplasm. 1-Hydroxy-2-naphthaldehyde: NAD+ Oxidoreductase, encoded by AYS75_RS06305 or WP_000860904.1.
- 4-Hydroxy-5-phenyltetrahydro-1,3-oxazin-2-one + NAD+ ⇌ 5-Phenyl-1,3-oxazinane-2,4-dione + H+ + NADH in the cytoplasm. 4-hydroxy-5-phenyltetrahydro-1,3-oxazin-2-one:NAD+ oxidoreductase, encoded by AYS75_RS07925 or AYS75_RS03325.
- ATP + Deoxy-5-methylcytidylate ⇌ 5-Methyldeoxycytidine diphosphate + ADP in the cytoplasm. ATP:5-methyldeoxycytidine-5-phosphate phosphotransferase, encoded by WP_001148062.1.
- H2O + 2-Hydroxy-3-methylbenzaldehyde + NAD+ ⇌ 3-Methylsalicylate + 2 H+ + NADH in the cytoplasm. 3-Methylsalicylaldehyde: NAD+ Oxidoreductase, encoded by AYS75_RS06305 or WP_000860904.1.
- 1-Naphthaldehyde + H2O + NAD+ ⇌ alpha-Naphthoic acid + 2 H+ + NADH in the cytoplasm. 1-Naphthaldehyde: NAD+ Oxidoreductase, encoded by WP_000860904.1 or AYS75_RS06305.
- 2-Naphthaldehyde + H2O + NAD+ ⇌ beta-Naphthoic acid + 2 H+ + NADH in the cytoplasm. 2-Naphthaldehyde: NAD+ Oxidoreductase, encoded by WP_000860904.1 or AYS75_RS06305.
- 2-Phenyl-1,3-propanediol monocarbamate + NAD+ ⇌ 3-Carbamoyl-2-phenylpropionaldehyde + H+ + NADH in the cytoplasm. 2-phenyl-1,3-propanediol monocarbamate:NAD+ oxidoreductase, encoded by AYS75_RS07925 or AYS75_RS03325.
- NAD+ + trans-3-Chloro-2-propene-1-ol ⇌ H+ + NADH + trans-3-Chloroallyl aldehyde in the cytoplasm. trans-3-Chloro-2-propene-1-ol:NAD+ oxidoreductase, encoded by AYS75_RS03325 or AYS75_RS07925.
- 6-Thioinosine 5-monophosphate + H2O + NAD+ ⇌ 6-Thioxanthine 5-monophosphate + H+ + NADH in the cytoplasm. 6-thioinosine 5-monophosphate:NAD+ oxidoreductase, encoded by WP_001221693.1.
- ATP + Viomycin ⇌ ADP + H+ + O-Phosphoviomycin in the cytoplasm. ATP:viomycin O-phosphotransferase, encoded by AYS75_RS04345 or WP_001279264.1.